One subsystem of Lactobacillus agilis strain UMNLA5 (Tjmoutinho/Lactobacillus), a genome-scale metabolic model of Ligilactobacillus agilis: 43 reactions and 36 genes.
The model file names no subsystems; reactions are grouped by the subsystem or pathway that their identifiers have in BiGG, VMH, KEGG or MetaCyc, so a group may be only a fragment of its pathway.

1. ATP:CMP phosphotransferase, EC 2.7.4.14, 2.7.4.25
   ATP + CMP + H+ <=> ADP + CDP  (cytosol)
   Genes: 1601_._16_._peg_._2041

2. 2'-Deoxycytidine diphosphate:oxidized-thioredoxin 2'-oxidoreductase, EC 1.17.4.1
   CDP + trdrd => H2O + dCDP + trdox  (cytosol)
   Genes: 1601_._16_._peg_._942 and 1601_._16_._peg_._943 and 1601_._16_._peg_._944

3. ATP:dCMP phosphotransferase, EC 2.7.4.14, 2.7.4.25
   ATP + H+ + dCMP <=> ADP + dCDP  (cytosol)
   Genes: 1601_._16_._peg_._2041

4. NADPH:oxidized-thioredoxin oxidoreductase, EC 1.6.4.5, 1.8.1.9
   NADPH + H+ + trdox <=> NADP + trdrd  (cytosol)
   Genes: 1601_._16_._peg_._2254 or 1601_._16_._peg_._879

5. 2'-Deoxyuridine 5'-triphosphate:oxydized-thioredoxin 2'-oxidoreductase, EC 1.17.4.2
   CTP + trdrd => H2O + dCTP + trdox  (cytosol)
   Genes: 1601_._16_._peg_._243

6. 2'-Deoxyuridine 5'-triphosphate:oxydized-thioredoxin 2'-oxidoreductase, EC 1.17.4.2
   UTP + trdrd => H2O + dUTP + trdox  (cytosol)
   Genes: 1601_._16_._peg_._243

7. dUTP nucleotidohydrolase, EC 3.6.1.19, 3.6.1.23
   H2O + dUTP => PPi + 2 H+ + dUMP  (cytosol)
   Genes: 1601_._16_._peg_._327 or (1601_._16_._peg_._1942 or 1601_._16_._peg_._423)

8. ATP:deoxyuridine 5'-phosphotransferase, EC 2.7.1.21
   ATP + Deoxyuridine <=> ADP + H+ + dUMP  (cytosol)
   Genes: 1601_._16_._peg_._150

9. ATP:dUMP phosphotransferase, EC 2.7.4.4, 2.7.4.9
   ATP + H+ + dUMP <=> ADP + dUDP  (cytosol)
   Genes: 1601_._16_._peg_._1290

10. 2'-Deoxyuridine 5'-monophosphate phosphohydrolase, EC 3.1.3.5
   H2O + dUMP => Phosphate + Deoxyuridine  (cytosol)
   Genes: 1601_._16_._peg_._727

11. deoxyuridine:orthophosphate 2-deoxy-D-ribosyltransferase, EC 2.4.2.1, 2.4.2.23, 2.4.2.3
   Phosphate + Deoxyuridine <=> Uracil + deoxyribose-1-phosphate  (cytosol)
   Genes: 1601_._16_._peg_._857 or 1601_._16_._peg_._861

12. 5,6-Dihydrouracil:NAD+ oxidoreductase, EC 1.3.1.1
   NAD + Hydrouracil <=> NADH + H+ + Uracil  (cytosol)
   Genes: 1601_._16_._peg_._1725

13. uracil hydro-lyase (adding D-ribose 5-phosphate;pseudouridine-5'-phosphate-forming), EC 3.2.-.-, 4.2.1.70
   Uracil + ribose-5-phosphate => H2O + Pseudouridine 5'-phosphate  (cytosol)
   Genes: 1601_._16_._peg_._1477 and 1601_._16_._peg_._588 and 1601_._16_._peg_._987

14. UMP:diphosphate phospho-alpha-D-ribosyltransferase, EC 2.4.2.9
   Uracil + PRPP => PPi + H+ + UMP  (cytosol)
   Genes: 1601_._16_._peg_._154 and 1601_._16_._peg_._986

15. Uridine 5'-monophosphate phosphohydrolase, EC 3.1.3.5
   H2O + UMP => Phosphate + Uridine  (cytosol)
   Genes: 1601_._16_._peg_._727

16. Uridine:phosphate alpha-D-ribosyltransferase, EC 2.4.2.2, 2.4.2.3
   Phosphate + Uridine <=> Uracil + Ribose 1-phosphate  (cytosol)
   Genes: 1601_._16_._peg_._861

17. Cytidine:orthophosphate alpha-D-ribosyltransferase, EC 2.4.2.2
   Phosphate + Cytidine <=> Cytosine + Ribose 1-phosphate  (cytosol)
   Genes: 1601_._16_._peg_._861

18. GTP:uridine 5'-phosphotransferase, EC 2.7.1.48
   GTP + Uridine <=> GDP + H+ + UMP  (cytosol)
   Genes: 1601_._16_._peg_._1834

19. ATP:UMP phosphotransferase, EC 2.7.4.14, 2.7.4.22, 2.7.4.4
   ATP + H+ + UMP <=> ADP + UDP  (cytosol)
   Genes: 1601_._16_._peg_._1981 or 1601_._16_._peg_._1290

20. ATP:uridine 5'-phosphotransferase, EC 2.7.1.48
   ATP + Uridine <=> ADP + H+ + UMP  (cytosol)
   Genes: 1601_._16_._peg_._1834

21. ITP:uridine 5'-phosphotransferase, EC 2.7.1.48
   ITP + Uridine <=> H+ + IDP + UMP  (cytosol)
   Genes: 1601_._16_._peg_._1834

22. ITP:cytidine 5'-phosphotransferase, EC 2.7.1.48
   ITP + Cytidine <=> CMP + H+ + IDP  (cytosol)
   Genes: 1601_._16_._peg_._2041

23. 5,10-Methylenetetrahydrofolate:dUMP C-methyltransferase, EC 2.1.1.45
   5-10-Methylenetetrahydrofolate + dUMP => dTMP + Dihydrofolate  (cytosol)
   Genes: 1601_._16_._peg_._2194

24. Thymidylate 5'-phosphohydrolase, EC 3.1.3.35, 3.1.3.5
   H2O + dTMP => Phosphate + Thymidine  (cytosol)
   Genes: 1601_._16_._peg_._727

25. ATP:thymidine 5'-phosphotransferase, EC 2.7.1.21
   ATP + Thymidine <=> ADP + H+ + dTMP  (cytosol)
   Genes: 1601_._16_._peg_._150

26. ATP:dTMP phosphotransferase, EC 2.7.4.12, 2.7.4.13, 2.7.4.9
   ATP + H+ + dTMP <=> ADP + dTDP  (cytosol)
   Genes: 1601_._16_._peg_._934

27. 2'-Deoxyuridine 5'-diphosphate:oxidized-thioredoxin 2'-oxidoreductase, EC 1.17.4.1
   UDP + trdrd => H2O + dUDP + trdox  (cytosol)
   Genes: 1601_._16_._peg_._942 and 1601_._16_._peg_._943 and 1601_._16_._peg_._944

28. 2'-Deoxycytidine 5'-monophosphate phosphohydrolase, EC 3.1.3.-, 3.1.3.5
   H2O + dCMP => Phosphate + Deoxycytidine  (cytosol)
   Genes: 1601_._16_._peg_._727

29. Deoxycytidine aminohydrolase, EC 3.5.4.14, 3.5.4.5
   H2O + H+ + Deoxycytidine => NH3 + Deoxyuridine  (cytosol)
   Genes: 1601_._16_._peg_._1576

30. dCMP aminohydrolase, EC 3.5.4.12
   H2O + H+ + dCMP => NH3 + dUMP  (cytosol)
   Genes: 1601_._16_._peg_._1012

31. Orotidine-5'-phosphate:diphosphate phospho-alpha-D-ribosyl-transferase, EC 2.4.2.10
   PRPP + Orotate => PPi + H+ + Orotidylic acid  (cytosol)
   Genes: 1601_._16_._peg_._978 or 1601_._16_._peg_._844

32. orotidine-5'-phosphate carboxy-lyase (UMP-forming), EC 4.1.1.23
   H+ + Orotidylic acid => CO2 + UMP  (cytosol)
   Genes: 1601_._16_._peg_._979

33. (S)-Dihydroorotate amidohydrolase, EC 3.5.2.3
   H2O + S-Dihydroorotate <=> H+ + N-Carbamoyl-L-aspartate  (cytosol)
   Genes: 1601_._16_._peg_._983

34. Cytidine-5'-monophosphate phosphohydrolase, EC 3.1.3.5, 3.1.3.91
   H2O + CMP => Phosphate + Cytidine  (cytosol)
   Genes: 1601_._16_._peg_._727

35. GTP:cytidine 5'-phosphotransferase, EC 2.7.1.-, 2.7.1.48
   GTP + Cytidine <=> GDP + CMP + H+  (cytosol)
   Genes: 1601_._16_._peg_._1834

36. ATP:cytidine 5'-phosphotransferase, EC 2.7.1.-, 2.7.1.213, 2.7.1.48
   ATP + Cytidine <=> ADP + CMP + H+  (cytosol)
   Genes: 1601_._16_._peg_._1834

37. UTP:cytidine 5'-phosphotransferase, EC 2.7.1.48
   UTP + Cytidine <=> UDP + CMP + H+  (cytosol)
   Genes: 1601_._16_._peg_._1834

38. Cytidine aminohydrolase, EC 3.5.4.5
   H2O + H+ + Cytidine => NH3 + Uridine  (cytosol)
   Genes: 1601_._16_._peg_._1576

39. UTP:L-glutamine amido-ligase (ADP-forming), EC 6.3.4.2
   H2O + ATP + L-Glutamine + UTP => ADP + Phosphate + L-Glutamate + CTP + 2 H+  (cytosol)
   Genes: 1601_._16_._peg_._9 or 1601_._16_._peg_._1642

40. UTP:ammonia ligase(ADP-forming), EC 6.3.4.2
   ATP + NH3 + UTP <=> ADP + Phosphate + CTP + 2 H+  (cytosol)
   Genes: 1601_._16_._peg_._9 or 1601_._16_._peg_._1642

41. hydrogen-carbonate:L-glutamine amido-ligase (ADP-forming, carbamate-phosphorylating), EC 6.3.5.5
   H2O + 2 ATP + L-Glutamine + H2CO3 => 2 ADP + Phosphate + L-Glutamate + 2 H+ + Carbamoylphosphate  (cytosol)
   Genes: 1601_._16_._peg_._981 and 1601_._16_._peg_._982

42. Carbamoyl-phosphate:L-aspartate carbamoyltransferase, EC 2.1.3.2
   L-Aspartate + Carbamoylphosphate => Phosphate + H+ + N-Carbamoyl-L-aspartate  (cytosol)
   Genes: 1601_._16_._peg_._984

43. 5,6-Dihydrothymine:NAD+ oxidoreductase, EC 1.3.1.1
   NAD + Dihydrothymine <=> NADH + H+ + Thymine  (cytosol)
   Genes: 1601_._16_._peg_._1725

Genes: 1601_._16_._peg_._2041, 1601_._16_._peg_._727, 1601_._16_._peg_._243, 1601_._16_._peg_._979, 1601_._16_._peg_._1012, 1601_._16_._peg_._978, 1601_._16_._peg_._844, 1601_._16_._peg_._983, 1601_._16_._peg_._1834, 1601_._16_._peg_._150, 1601_._16_._peg_._1725, 1601_._16_._peg_._1477, 1601_._16_._peg_._588, 1601_._16_._peg_._987, 1601_._16_._peg_._154, 1601_._16_._peg_._986, 1601_._16_._peg_._9, 1601_._16_._peg_._1642, 1601_._16_._peg_._984, 1601_._16_._peg_._981, 1601_._16_._peg_._982, 1601_._16_._peg_._861, 1601_._16_._peg_._1290, 1601_._16_._peg_._1576, 1601_._16_._peg_._942, 1601_._16_._peg_._943, 1601_._16_._peg_._944, 1601_._16_._peg_._1981, 1601_._16_._peg_._857, 1601_._16_._peg_._327, 1601_._16_._peg_._1942, 1601_._16_._peg_._423, 1601_._16_._peg_._934, 1601_._16_._peg_._2254, 1601_._16_._peg_._879, 1601_._16_._peg_._2194

Subsystem: Pyrimidine metabolism